# Metabolic pathways - Xanthomonas oryzae pv. oryzicola BLS256 (part 1 of 8)
KEGG pathway xor01100
Organism: Xanthomonas oryzae pv. oryzicola BLS256 (Prokaryotes > Bacteria > other Gammaproteobacteria > Xanthomonas)
Derived from the reference map by orthology, which does not show that the pathway is active here.
Class: Pathway map

Fatty acid biosynthesis, elongation (module M00083, complete in this genome)
Step 1: Acetyl-[acyl-carrier protein] + Malonyl-[acyl-carrier protein] <=> Acetoacetyl-[acp]. Acetyl-[acyl-carrier protein] + Malonyl-[acyl-carrier protein] <=> Acetoacetyl-[acp] + CO2 + Acyl-carrier protein (R04355, EC 2.3.1.179, 2.3.1.41). Catalysed by 3-oxoacyl-[acyl-carrier-protein] synthase I: XOC_0437, XOC_3890; 3-oxoacyl-[acyl-carrier-protein] synthase II: XOC_1177.
Step 2: Acetoacetyl-[acp] <=> (3R)-3-Hydroxybutanoyl-[acyl-carrier protein]. (3R)-3-Hydroxybutanoyl-[acyl-carrier protein] + NADP+ <=> Acetoacetyl-[acp] + NADPH + H+ (R04533, EC 1.1.1.100). Catalysed by 3-oxoacyl-[acyl-carrier protein] reductase: XOC_0409, fabG (XOC_1175), XOC_4516.
Step 3: (3R)-3-Hydroxybutanoyl-[acyl-carrier protein] <=> But-2-enoyl-[acyl-carrier protein]. (3R)-3-Hydroxybutanoyl-[acyl-carrier protein] <=> But-2-enoyl-[acyl-carrier protein] + H2O (R04428, EC 4.2.1.59). Catalysed by 3-hydroxyacyl-[acyl-carrier protein] dehydratase / trans-2-decenoyl-[acyl-carrier protein] isomerase: fabA (XOC_3889); 3-hydroxyacyl-[acyl-carrier-protein] dehydratase: fabZ (XOC_3081).
Step 4: But-2-enoyl-[acyl-carrier protein] <=> Butyryl-[acp]. Butyryl-[acp] + NAD+ <=> But-2-enoyl-[acyl-carrier protein] + NADH + H+ (R04429, EC 1.3.1.9). Catalysed by enoyl-[acyl-carrier protein] reductase / trans-2-enoyl-CoA reductase (NAD+): XOC_0167.
Step 5: Butyryl-[acp] + Malonyl-[acyl-carrier protein] <=> 3-Oxohexanoyl-[acp]. Butyryl-[acp] + Malonyl-[acyl-carrier protein] <=> 3-Oxohexanoyl-[acp] + CO2 + Acyl-carrier protein (R04952, EC 2.3.1.179, 2.3.1.41). Catalysed by 3-oxoacyl-[acyl-carrier-protein] synthase I: XOC_0437, XOC_3890; 3-oxoacyl-[acyl-carrier-protein] synthase II: XOC_1177.
Step 6: 3-Oxohexanoyl-[acp] <=> (3R)-3-Hydroxyhexanoyl-[acyl-carrier protein]. (3R)-3-Hydroxyhexanoyl-[acyl-carrier protein] + NADP+ <=> 3-Oxohexanoyl-[acp] + NADPH + H+ (R04953, EC 1.1.1.100). Catalysed by 3-oxoacyl-[acyl-carrier protein] reductase: XOC_0409, fabG, XOC_4516.
Step 7: (3R)-3-Hydroxyhexanoyl-[acyl-carrier protein] <=> trans-Hex-2-enoyl-[acp]. (3R)-3-Hydroxyhexanoyl-[acyl-carrier protein] <=> trans-Hex-2-enoyl-[acp] + H2O (R04954, EC 4.2.1.59). Catalysed by 3-hydroxyacyl-[acyl-carrier protein] dehydratase / trans-2-decenoyl-[acyl-carrier protein] isomerase: fabA; 3-hydroxyacyl-[acyl-carrier-protein] dehydratase: fabZ.
Step 8: trans-Hex-2-enoyl-[acp] <=> Hexanoyl-[acp]. Hexanoyl-[acp] + NAD+ <=> trans-Hex-2-enoyl-[acp] + NADH + H+ (R04955, EC 1.3.1.9). Catalysed by enoyl-[acyl-carrier protein] reductase / trans-2-enoyl-CoA reductase (NAD+): XOC_0167.
Step 9: Hexanoyl-[acp] + Malonyl-[acyl-carrier protein] <=> 3-Oxooctanoyl-[acp]. Hexanoyl-[acp] + Malonyl-[acyl-carrier protein] <=> 3-Oxooctanoyl-[acp] + CO2 + Acyl-carrier protein (R04957, EC 2.3.1.179, 2.3.1.41). Catalysed by 3-oxoacyl-[acyl-carrier-protein] synthase I: XOC_0437, XOC_3890; 3-oxoacyl-[acyl-carrier-protein] synthase II: XOC_1177.
Step 10: 3-Oxooctanoyl-[acp] <=> (3R)-3-Hydroxyoctanoyl-[acyl-carrier protein]. (3R)-3-Hydroxyoctanoyl-[acyl-carrier protein] + NADP+ <=> 3-Oxooctanoyl-[acp] + NADPH + H+ (R04536, EC 1.1.1.100). Catalysed by 3-oxoacyl-[acyl-carrier protein] reductase: XOC_0409, fabG, XOC_4516.
Step 11: (3R)-3-Hydroxyoctanoyl-[acyl-carrier protein] <=> trans-Oct-2-enoyl-[acp]. (3R)-3-Hydroxyoctanoyl-[acyl-carrier protein] <=> trans-Oct-2-enoyl-[acp] + H2O (R04537, EC 4.2.1.59). Catalysed by 3-hydroxyacyl-[acyl-carrier protein] dehydratase / trans-2-decenoyl-[acyl-carrier protein] isomerase: fabA; 3-hydroxyacyl-[acyl-carrier-protein] dehydratase: fabZ.
Step 12: trans-Oct-2-enoyl-[acp] <=> Octanoyl-[acp]. Octanoyl-[acp] + NAD+ <=> trans-Oct-2-enoyl-[acp] + NADH + H+ (R04958, EC 1.3.1.9). Catalysed by enoyl-[acyl-carrier protein] reductase / trans-2-enoyl-CoA reductase (NAD+): XOC_0167.
Step 13: Octanoyl-[acp] + Malonyl-[acyl-carrier protein] <=> 3-Oxodecanoyl-[acp]. Octanoyl-[acp] + Malonyl-[acyl-carrier protein] <=> 3-Oxodecanoyl-[acp] + CO2 + Acyl-carrier protein (R04960, EC 2.3.1.179, 2.3.1.41). Catalysed by 3-oxoacyl-[acyl-carrier-protein] synthase I: XOC_0437, XOC_3890; 3-oxoacyl-[acyl-carrier-protein] synthase II: XOC_1177.
Step 14: 3-Oxodecanoyl-[acp] <=> (3R)-3-Hydroxydecanoyl-[acyl-carrier protein]. (3R)-3-Hydroxydecanoyl-[acyl-carrier protein] + NADP+ <=> 3-Oxodecanoyl-[acp] + NADPH (R04534, EC 1.1.1.100). Catalysed by 3-oxoacyl-[acyl-carrier protein] reductase: XOC_0409, fabG, XOC_4516.
Step 15: (3R)-3-Hydroxydecanoyl-[acyl-carrier protein] <=> trans-Dec-2-enoyl-[acp]. (3R)-3-Hydroxydecanoyl-[acyl-carrier protein] <=> trans-Dec-2-enoyl-[acp] + H2O (R04535, EC 4.2.1.59). Catalysed by 3-hydroxyacyl-[acyl-carrier protein] dehydratase / trans-2-decenoyl-[acyl-carrier protein] isomerase: fabA; 3-hydroxyacyl-[acyl-carrier-protein] dehydratase: fabZ.
Step 16: trans-Dec-2-enoyl-[acp] <=> Decanoyl-[acp]. Decanoyl-[acp] + NAD+ <=> trans-Dec-2-enoyl-[acp] + NADH + H+ (R04961, EC 1.3.1.9). Catalysed by enoyl-[acyl-carrier protein] reductase / trans-2-enoyl-CoA reductase (NAD+): XOC_0167.
Step 17: Decanoyl-[acp] + Malonyl-[acyl-carrier protein] <=> 3-Oxododecanoyl-[acp]. Decanoyl-[acp] + Malonyl-[acyl-carrier protein] <=> 3-Oxododecanoyl-[acp] + CO2 + Acyl-carrier protein (R04963, EC 2.3.1.179, 2.3.1.41). Catalysed by 3-oxoacyl-[acyl-carrier-protein] synthase I: XOC_0437, XOC_3890; 3-oxoacyl-[acyl-carrier-protein] synthase II: XOC_1177.
Step 18: 3-Oxododecanoyl-[acp] <=> (3R)-3-Hydroxydodecanoyl-[acyl-carrier protein]. (3R)-3-Hydroxydodecanoyl-[acyl-carrier protein] + NADP+ <=> 3-Oxododecanoyl-[acp] + NADPH + H+ (R04964, EC 1.1.1.100). Catalysed by 3-oxoacyl-[acyl-carrier protein] reductase: XOC_0409, fabG, XOC_4516.
Step 19: (3R)-3-Hydroxydodecanoyl-[acyl-carrier protein] <=> trans-Dodec-2-enoyl-[acp]. (3R)-3-Hydroxydodecanoyl-[acyl-carrier protein] <=> trans-Dodec-2-enoyl-[acp] + H2O (R04965, EC 4.2.1.59). Catalysed by 3-hydroxyacyl-[acyl-carrier protein] dehydratase / trans-2-decenoyl-[acyl-carrier protein] isomerase: fabA; 3-hydroxyacyl-[acyl-carrier-protein] dehydratase: fabZ.
Step 20: trans-Dodec-2-enoyl-[acp] <=> Dodecanoyl-[acyl-carrier protein]. Dodecanoyl-[acyl-carrier protein] + NAD+ <=> trans-Dodec-2-enoyl-[acp] + NADH + H+ (R04724, EC 1.3.1.9). Catalysed by enoyl-[acyl-carrier protein] reductase / trans-2-enoyl-CoA reductase (NAD+): XOC_0167.
Step 21: Dodecanoyl-[acyl-carrier protein] + Malonyl-[acyl-carrier protein] <=> 3-Oxotetradecanoyl-[acp]. Dodecanoyl-[acyl-carrier protein] + Malonyl-[acyl-carrier protein] <=> 3-Oxotetradecanoyl-[acp] + CO2 + Acyl-carrier protein (R04726, EC 2.3.1.179, 2.3.1.41). Catalysed by 3-oxoacyl-[acyl-carrier-protein] synthase I: XOC_0437, XOC_3890; 3-oxoacyl-[acyl-carrier-protein] synthase II: XOC_1177.
Step 22: 3-Oxotetradecanoyl-[acp] <=> (3R)-3-Hydroxytetradecanoyl-[acyl-carrier protein]. (3R)-3-Hydroxytetradecanoyl-[acyl-carrier protein] + NADP+ <=> 3-Oxotetradecanoyl-[acp] + NADPH + H+ (R04566, EC 1.1.1.100). Catalysed by 3-oxoacyl-[acyl-carrier protein] reductase: XOC_0409, fabG, XOC_4516.
Step 23: (3R)-3-Hydroxytetradecanoyl-[acyl-carrier protein] <=> trans-Tetradec-2-enoyl-[acp]. (3R)-3-Hydroxytetradecanoyl-[acyl-carrier protein] <=> trans-Tetradec-2-enoyl-[acp] + H2O (R04568, EC 4.2.1.59). Catalysed by 3-hydroxyacyl-[acyl-carrier protein] dehydratase / trans-2-decenoyl-[acyl-carrier protein] isomerase: fabA; 3-hydroxyacyl-[acyl-carrier-protein] dehydratase: fabZ.
Step 24: trans-Tetradec-2-enoyl-[acp] <=> Tetradecanoyl-[acp]. Tetradecanoyl-[acp] + NAD+ <=> trans-Tetradec-2-enoyl-[acp] + NADH + H+ (R04966, EC 1.3.1.9). Catalysed by enoyl-[acyl-carrier protein] reductase / trans-2-enoyl-CoA reductase (NAD+): XOC_0167.
Step 25: Tetradecanoyl-[acp] + Malonyl-[acyl-carrier protein] <=> 3-Oxohexadecanoyl-[acp]. Tetradecanoyl-[acp] + Malonyl-[acyl-carrier protein] <=> 3-Oxohexadecanoyl-[acp] + CO2 + Acyl-carrier protein (R04968, EC 2.3.1.179, 2.3.1.41). Catalysed by 3-oxoacyl-[acyl-carrier-protein] synthase I: XOC_0437, XOC_3890; 3-oxoacyl-[acyl-carrier-protein] synthase II: XOC_1177.
Step 26: 3-Oxohexadecanoyl-[acp] <=> (3R)-3-Hydroxypalmitoyl-[acyl-carrier protein]. (3R)-3-Hydroxypalmitoyl-[acyl-carrier protein] + NADP+ <=> 3-Oxohexadecanoyl-[acp] + NADPH + H+ (R04543, EC 1.1.1.100). Catalysed by 3-oxoacyl-[acyl-carrier protein] reductase: XOC_0409, fabG, XOC_4516.
Step 27: (3R)-3-Hydroxypalmitoyl-[acyl-carrier protein] <=> trans-Hexadec-2-enoyl-[acp]. (3R)-3-Hydroxypalmitoyl-[acyl-carrier protein] <=> trans-Hexadec-2-enoyl-[acp] + H2O (R04544, EC 4.2.1.59). Catalysed by 3-hydroxyacyl-[acyl-carrier protein] dehydratase / trans-2-decenoyl-[acyl-carrier protein] isomerase: fabA; 3-hydroxyacyl-[acyl-carrier-protein] dehydratase: fabZ.
Step 28: trans-Hexadec-2-enoyl-[acp] <=> Hexadecanoyl-[acp]. Hexadecanoyl-[acp] + NAD+ <=> trans-Hexadec-2-enoyl-[acp] + NADH + H+ (R04969, EC 1.3.1.9). Catalysed by enoyl-[acyl-carrier protein] reductase / trans-2-enoyl-CoA reductase (NAD+): XOC_0167.

beta-Oxidation (module M00087, complete in this genome)
Step 1: Palmitoyl-CoA <=> trans-Hexadec-2-enoyl-CoA. Palmitoyl-CoA + FAD <=> trans-Hexadec-2-enoyl-CoA + FADH2 (R01279, EC 1.3.99.-). Catalysed by acyl-CoA dehydrogenase: XOC_3235.
Step 2: trans-Hexadec-2-enoyl-CoA <=> (S)-3-Hydroxyhexadecanoyl-CoA. (S)-3-Hydroxyhexadecanoyl-CoA <=> trans-Hexadec-2-enoyl-CoA + H2O (R04738, EC 4.2.1.17). Catalysed by 3-hydroxyacyl-CoA dehydrogenase / enoyl-CoA hydratase / 3-hydroxybutyryl-CoA epimerase: XOC_3189.
Step 3: (S)-3-Hydroxyhexadecanoyl-CoA <=> 3-Oxopalmitoyl-CoA. (S)-3-Hydroxyhexadecanoyl-CoA + NAD+ <=> 3-Oxopalmitoyl-CoA + NADH + H+ (R04737, EC 1.1.1.35). Catalysed by 3-hydroxyacyl-CoA dehydrogenase / enoyl-CoA hydratase / 3-hydroxybutyryl-CoA epimerase: XOC_3189; 3-hydroxyacyl-CoA dehydrogenase: XOC_2424.
Step 4: 3-Oxopalmitoyl-CoA <=> Tetradecanoyl-CoA + Acetyl-CoA. Tetradecanoyl-CoA + Acetyl-CoA <=> CoA + 3-Oxopalmitoyl-CoA (R03991, EC 2.3.1.16). Catalysed by acetyl-CoA acyltransferase: XOC_2423.
Step 5: Tetradecanoyl-CoA <=> trans-Tetradec-2-enoyl-CoA. Tetradecanoyl-CoA + FAD <=> trans-Tetradec-2-enoyl-CoA + FADH2 (R03990, EC 1.3.99.-). Catalysed by acyl-CoA dehydrogenase: XOC_3235.
Step 6: trans-Tetradec-2-enoyl-CoA <=> (S)-3-Hydroxytetradecanoyl-CoA. (S)-3-Hydroxytetradecanoyl-CoA <=> trans-Tetradec-2-enoyl-CoA + H2O (R04740, EC 4.2.1.17). Catalysed by 3-hydroxyacyl-CoA dehydrogenase / enoyl-CoA hydratase / 3-hydroxybutyryl-CoA epimerase: XOC_3189.
Step 7: (S)-3-Hydroxytetradecanoyl-CoA <=> 3-Oxotetradecanoyl-CoA. (S)-3-Hydroxytetradecanoyl-CoA + NAD+ <=> 3-Oxotetradecanoyl-CoA + NADH (R04739, EC 1.1.1.35). Catalysed by 3-hydroxyacyl-CoA dehydrogenase / enoyl-CoA hydratase / 3-hydroxybutyryl-CoA epimerase: XOC_3189; 3-hydroxyacyl-CoA dehydrogenase: XOC_2424.
Step 8: 3-Oxotetradecanoyl-CoA <=> Lauroyl-CoA + Acetyl-CoA. Lauroyl-CoA + Acetyl-CoA <=> CoA + 3-Oxotetradecanoyl-CoA (R03858, EC 2.3.1.16). Catalysed by acetyl-CoA acyltransferase: XOC_2423.
Step 9: Lauroyl-CoA <=> 2-trans-Dodecenoyl-CoA. Lauroyl-CoA + FAD <=> 2-trans-Dodecenoyl-CoA + FADH2 (R03857, EC 1.3.99.-). Catalysed by acyl-CoA dehydrogenase: XOC_3235.
Step 10: 2-trans-Dodecenoyl-CoA <=> (S)-3-Hydroxydodecanoyl-CoA. (S)-3-Hydroxydodecanoyl-CoA <=> 2-trans-Dodecenoyl-CoA + H2O (R04170, EC 4.2.1.17). Catalysed by 3-hydroxyacyl-CoA dehydrogenase / enoyl-CoA hydratase / 3-hydroxybutyryl-CoA epimerase: XOC_3189.
Step 11: (S)-3-Hydroxydodecanoyl-CoA <=> 3-Oxododecanoyl-CoA. (S)-3-Hydroxydodecanoyl-CoA + NAD+ <=> 3-Oxododecanoyl-CoA + NADH + H+ (R04741, EC 1.1.1.35). Catalysed by 3-hydroxyacyl-CoA dehydrogenase / enoyl-CoA hydratase / 3-hydroxybutyryl-CoA epimerase: XOC_3189; 3-hydroxyacyl-CoA dehydrogenase: XOC_2424.
Step 12: 3-Oxododecanoyl-CoA <=> Decanoyl-CoA + Acetyl-CoA. Decanoyl-CoA + Acetyl-CoA <=> CoA + 3-Oxododecanoyl-CoA (R04742, EC 2.3.1.16). Catalysed by acetyl-CoA acyltransferase: XOC_2423.
Step 13: Decanoyl-CoA <=> trans-Dec-2-enoyl-CoA. Decanoyl-CoA + FAD <=> trans-Dec-2-enoyl-CoA + FADH2 (R04754, EC 1.3.99.-). Catalysed by acyl-CoA dehydrogenase: XOC_3235.
Step 14: trans-Dec-2-enoyl-CoA <=> (S)-Hydroxydecanoyl-CoA. (S)-Hydroxydecanoyl-CoA <=> trans-Dec-2-enoyl-CoA + H2O (R04744, EC 4.2.1.17). Catalysed by 3-hydroxyacyl-CoA dehydrogenase / enoyl-CoA hydratase / 3-hydroxybutyryl-CoA epimerase: XOC_3189.
Step 15: (S)-Hydroxydecanoyl-CoA <=> 3-Oxodecanoyl-CoA. (S)-Hydroxydecanoyl-CoA + NAD+ <=> 3-Oxodecanoyl-CoA + NADH + H+ (R04743, EC 1.1.1.35). Catalysed by 3-hydroxyacyl-CoA dehydrogenase: XOC_2424.
Step 16: 3-Oxodecanoyl-CoA <=> Octanoyl-CoA + Acetyl-CoA. Octanoyl-CoA + Acetyl-CoA <=> CoA + 3-Oxodecanoyl-CoA (R03778, EC 2.3.1.16). Catalysed by acetyl-CoA acyltransferase: XOC_2423.
Step 17: Octanoyl-CoA <=> trans-Oct-2-enoyl-CoA. Octanoyl-CoA + FAD <=> trans-Oct-2-enoyl-CoA + FADH2 (R03777, EC 1.3.99.-). Catalysed by acyl-CoA dehydrogenase: XOC_3235.
Step 18: trans-Oct-2-enoyl-CoA <=> (S)-3-Hydroxyoctanoyl-CoA. (S)-3-Hydroxyoctanoyl-CoA <=> trans-Oct-2-enoyl-CoA + H2O (R04746, EC 4.2.1.17). Catalysed by 3-hydroxyacyl-CoA dehydrogenase / enoyl-CoA hydratase / 3-hydroxybutyryl-CoA epimerase: XOC_3189.
Step 19: (S)-3-Hydroxyoctanoyl-CoA <=> 3-Oxooctanoyl-CoA. (S)-3-Hydroxyoctanoyl-CoA + NAD+ <=> 3-Oxooctanoyl-CoA + NADH + H+ (R04745, EC 1.1.1.35). Catalysed by 3-hydroxyacyl-CoA dehydrogenase / enoyl-CoA hydratase / 3-hydroxybutyryl-CoA epimerase: XOC_3189; 3-hydroxyacyl-CoA dehydrogenase: XOC_2424.
Step 20: 3-Oxooctanoyl-CoA <=> Hexanoyl-CoA + Acetyl-CoA. Hexanoyl-CoA + Acetyl-CoA <=> CoA + 3-Oxooctanoyl-CoA (R04747, EC 2.3.1.16). Catalysed by acetyl-CoA acyltransferase: XOC_2423.
Step 21: Hexanoyl-CoA <=> trans-Hex-2-enoyl-CoA. Hexanoyl-CoA + FAD <=> trans-Hex-2-enoyl-CoA + FADH2 (R04751, EC 1.3.99.-). Catalysed by acyl-CoA dehydrogenase: XOC_3235.
Step 22: trans-Hex-2-enoyl-CoA <=> (S)-Hydroxyhexanoyl-CoA. (S)-Hydroxyhexanoyl-CoA <=> trans-Hex-2-enoyl-CoA + H2O (R04749, EC 4.2.1.17). Catalysed by 3-hydroxyacyl-CoA dehydrogenase / enoyl-CoA hydratase / 3-hydroxybutyryl-CoA epimerase: XOC_3189.
Step 23: (S)-Hydroxyhexanoyl-CoA <=> 3-Oxohexanoyl-CoA. (S)-Hydroxyhexanoyl-CoA + NAD+ <=> 3-Oxohexanoyl-CoA + NADH + H+ (R04748, EC 1.1.1.35). Catalysed by 3-hydroxyacyl-CoA dehydrogenase / enoyl-CoA hydratase / 3-hydroxybutyryl-CoA epimerase: XOC_3189; 3-hydroxyacyl-CoA dehydrogenase: XOC_2424.
Step 24: 3-Oxohexanoyl-CoA <=> Butanoyl-CoA + Acetyl-CoA. Acetyl-CoA + Butanoyl-CoA <=> CoA + 3-Oxohexanoyl-CoA (R01177, EC 2.3.1.16, 2.3.1.9). Catalysed by acetyl-CoA C-acetyltransferase: XOC_0306, XOC_3155; acetyl-CoA acyltransferase: XOC_2423.
Step 25: Butanoyl-CoA <=> Crotonoyl-CoA. Butanoyl-CoA + FAD <=> FADH2 + Crotonoyl-CoA (R01175, EC 1.3.99.-). Catalysed by acyl-CoA dehydrogenase: XOC_3235.
Step 26: Crotonoyl-CoA <=> (S)-3-Hydroxybutanoyl-CoA. (S)-3-Hydroxybutanoyl-CoA <=> Crotonoyl-CoA + H2O (R03026, EC 4.2.1.150, 4.2.1.17). Catalysed by short-chain-enoyl-CoA hydratase: XOC_1811; 3-hydroxyacyl-CoA dehydrogenase / enoyl-CoA hydratase / 3-hydroxybutyryl-CoA epimerase: XOC_3189.
Step 27: (S)-3-Hydroxybutanoyl-CoA <=> Acetoacetyl-CoA. (S)-3-Hydroxybutanoyl-CoA + NAD+ <=> Acetoacetyl-CoA + NADH + H+ (R01975, EC 1.1.1.35). Catalysed by 3-hydroxyacyl-CoA dehydrogenase / enoyl-CoA hydratase / 3-hydroxybutyryl-CoA epimerase: XOC_3189; 3-hydroxyacyl-CoA dehydrogenase: XOC_2424.
Step 28: Acetoacetyl-CoA <=> Acetyl-CoA. 2 Acetyl-CoA <=> CoA + Acetoacetyl-CoA (R00238, EC 2.3.1.16, 2.3.1.9). Catalysed by acetyl-CoA C-acetyltransferase: XOC_0306, XOC_3155; acetyl-CoA acyltransferase: XOC_2423.

Citrate cycle (TCA cycle, Krebs cycle) (module M00009, complete in this genome)
Step 1: Acetyl-CoA + Oxaloacetate <=> Citrate. Citrate + CoA <=> Acetyl-CoA + H2O + Oxaloacetate (R00351, EC 2.3.3.1, 2.3.3.5). Catalysed by citrate synthase: gltA (XOC_3645); 2-methylcitrate synthase: XOC_1187.
Step 2: Citrate <=> Isocitrate. Citrate <=> cis-Aconitate + H2O (R01325, EC 4.2.1.3). Catalysed by aconitate hydratase 2 / 2-methylisocitrate dehydratase: acnB (XOC_2273); aconitate hydratase A / 2-methylisocitrate dehydratase: rpfA (XOC_2270). Then: Isocitrate <=> cis-Aconitate + H2O (R01900, EC 4.2.1.3). Catalysed by aconitate hydratase 2 / 2-methylisocitrate dehydratase: acnB; aconitate hydratase A / 2-methylisocitrate dehydratase: rpfA. Alternatively: Citrate <=> Isocitrate (R01324, EC 4.2.1.3). Catalysed by aconitate hydratase 2 / 2-methylisocitrate dehydratase: acnB; aconitate hydratase A / 2-methylisocitrate dehydratase: rpfA.
Step 3: Isocitrate <=> 2-Oxoglutarate. Isocitrate + NADP+ <=> Oxalosuccinate + NADPH + H+ (R01899, EC 1.1.1.42). Catalysed by isocitrate dehydrogenase: XOC_0592. Then: Oxalosuccinate <=> 2-Oxoglutarate + CO2 (R00268, EC 1.1.1.42). Catalysed by isocitrate dehydrogenase: XOC_0592. Alternatively: Isocitrate + NADP+ <=> 2-Oxoglutarate + CO2 + NADPH + H+ (R00267, EC 1.1.1.42). Catalysed by isocitrate dehydrogenase: XOC_0592. Alternatively: Isocitrate + NAD+ <=> 2-Oxoglutarate + CO2 + NADH + H+ (R00709, EC 1.1.1.41). Catalysed by isocitrate dehydrogenase (NAD+): XOC_1121.
Step 4: 2-Oxoglutarate + Enzyme N6-(lipoyl)lysine => [Dihydrolipoyllysine-residue succinyltransferase] S-succinyldihydrolipoyllysine. 2-Oxoglutarate + Thiamin diphosphate <=> 3-Carboxy-1-hydroxypropyl-ThPP + CO2 (R00621, EC 1.2.4.2). Catalysed by 2-oxoglutarate dehydrogenase E1 component: sucA (XOC_1753). Then: 3-Carboxy-1-hydroxypropyl-ThPP + Enzyme N6-(lipoyl)lysine <=> [Dihydrolipoyllysine-residue succinyltransferase] S-succinyldihydrolipoyllysine + Thiamin diphosphate (R03316, EC 1.2.4.2). Catalysed by 2-oxoglutarate dehydrogenase E1 component: sucA. Alternatively: 2-Oxoglutarate + Enzyme N6-(lipoyl)lysine <=> [Dihydrolipoyllysine-residue succinyltransferase] S-succinyldihydrolipoyllysine + CO2 (R01700, EC 1.2.4.2). Catalysed by 2-oxoglutarate dehydrogenase E1 component: sucA.
Step 5: [Dihydrolipoyllysine-residue succinyltransferase] S-succinyldihydrolipoyllysine => Succinyl-CoA + Enzyme N6-(dihydrolipoyl)lysine. Succinyl-CoA + Enzyme N6-(dihydrolipoyl)lysine <=> CoA + [Dihydrolipoyllysine-residue succinyltransferase] S-succinyldihydrolipoyllysine (R02570, EC 2.3.1.61). Catalysed by 2-oxoglutarate dehydrogenase E2 component (dihydrolipoamide succinyltransferase): sucB (XOC_1752).
Step 6: Enzyme N6-(dihydrolipoyl)lysine <=> Enzyme N6-(lipoyl)lysine. Enzyme N6-(dihydrolipoyl)lysine + NAD+ <=> Enzyme N6-(lipoyl)lysine + NADH + H+ (R07618, EC 1.8.1.4). Catalysed by dihydrolipoyl dehydrogenase: lpdA (XOC_1751), lpdA (XOC_3925).
Step 7: Succinyl-CoA <=> Succinate. ATP + Succinate + CoA <=> ADP + Orthophosphate + Succinyl-CoA (R00405, EC 6.2.1.5). Catalysed by succinyl-CoA synthetase alpha subunit: XOC_3503; succinyl-CoA synthetase beta subunit: XOC_3504.
Step 8: Succinate <=> Fumarate. Quinone + Succinate <=> Hydroquinone + Fumarate (R02164, EC 1.3.5.1). Catalysed by succinate dehydrogenase flavoprotein subunit: sdhA (XOC_2602); succinate dehydrogenase iron-sulfur subunit: XOC_2600; succinate dehydrogenase cytochrome b subunit: sdhC (XOC_2604); succinate dehydrogenase membrane anchor subunit: sdhD (XOC_2603).
Step 9: Fumarate <=> (S)-Malate. (S)-Malate <=> Fumarate + H2O (R01082, EC 4.2.1.2). Catalysed by fumarate hydratase, class I: XOC_3019; fumarate hydratase, class II: XOC_1763.
Step 10: (S)-Malate <=> Oxaloacetate. (S)-Malate + NAD+ <=> Oxaloacetate + NADH + H+ (R00342, EC 1.1.1.37). Catalysed by malate dehydrogenase: mdh (XOC_1069).

Tetrahydrofolate biosynthesis, GTP => THF (module M00126, complete in this genome)
Step 1: GTP <=> Formamidopyrimidine nucleoside triphosphate. GTP + H2O <=> Formamidopyrimidine nucleoside triphosphate (R00428, EC 3.5.4.16). Catalysed by GTP cyclohydrolase IA: folE (XOC_0214); GTP cyclohydrolase IB: XOC_2164.
Step 2: Formamidopyrimidine nucleoside triphosphate <=> 2,5-Diaminopyrimidine nucleoside triphosphate. Formamidopyrimidine nucleoside triphosphate + H2O <=> 2,5-Diaminopyrimidine nucleoside triphosphate + Formate (R05046, EC 3.5.4.16). Catalysed by GTP cyclohydrolase IA: folE; GTP cyclohydrolase IB: XOC_2164.
Step 3: 2,5-Diaminopyrimidine nucleoside triphosphate <=> 2,5-Diamino-6-(5'-triphosphoryl-3',4'-trihydroxy-2'-oxopentyl)-amino-4-oxopyrimidine (R05048, EC 3.5.4.16). Catalysed by GTP cyclohydrolase IA: folE; GTP cyclohydrolase IB: XOC_2164.
Step 4: 2,5-Diamino-6-(5'-triphosphoryl-3',4'-trihydroxy-2'-oxopentyl)-amino-4-oxopyrimidine <=> 7,8-Dihydroneopterin 3'-triphosphate. 7,8-Dihydroneopterin 3'-triphosphate + H2O <=> 2,5-Diamino-6-(5'-triphosphoryl-3',4'-trihydroxy-2'-oxopentyl)-amino-4-oxopyrimidine (R04639, EC 3.5.4.16). Catalysed by GTP cyclohydrolase IA: folE; GTP cyclohydrolase IB: XOC_2164.
Step 5: 7,8-Dihydroneopterin 3'-triphosphate <=> Dihydroneopterin phosphate. Reaction R04638. No gene is listed for this step.
Step 6: Dihydroneopterin phosphate <=> 7,8-Dihydroneopterin. Reaction R04621. No gene is listed for this step.
Alternative to steps 5-6: 7,8-Dihydroneopterin 3'-triphosphate <=> 7,8-Dihydroneopterin. 7,8-Dihydroneopterin 3'-triphosphate + 3 H2O <=> 7,8-Dihydroneopterin + 3 Orthophosphate (R04620, EC 3.1.3.1). Catalysed by alkaline phosphatase: XOC_1692; alkaline phosphatase D: XOC_0375, XOC_0376.
Step 7: 7,8-Dihydroneopterin <=> 6-(Hydroxymethyl)-7,8-dihydropterin. 7,8-Dihydroneopterin <=> Glycolaldehyde + 6-(Hydroxymethyl)-7,8-dihydropterin (R03504, EC 4.1.2.25). Catalysed by 7,8-dihydroneopterin aldolase/epimerase/oxygenase: folB (XOC_0551).
Step 8: 6-(Hydroxymethyl)-7,8-dihydropterin <=> 6-Hydroxymethyl-7,8-dihydropterin diphosphate. ATP + 6-(Hydroxymethyl)-7,8-dihydropterin <=> AMP + 6-Hydroxymethyl-7,8-dihydropterin diphosphate (R03503, EC 2.7.6.3). Catalysed by 2-amino-4-hydroxy-6-hydroxymethyldihydropteridine diphosphokinase: folK (XOC_0746), folK (XOC_2168).
Step 9: From the product of step 7: 6-(Hydroxymethyl)-7,8-dihydropterin <=> Dihydropteroate. 6-(Hydroxymethyl)-7,8-dihydropterin + 4-Aminobenzoate <=> Dihydropteroate + H2O (R03066, EC 2.5.1.15). Catalysed by dihydropteroate synthase: folP (XOC_2780).
Step 10: From the product of step 8: 6-Hydroxymethyl-7,8-dihydropterin diphosphate <=> Dihydropteroate. 6-Hydroxymethyl-7,8-dihydropterin diphosphate + 4-Aminobenzoate <=> Diphosphate + Dihydropteroate (R03067, EC 2.5.1.15). Catalysed by dihydropteroate synthase: folP.
Step 11: Dihydropteroate <=> Dihydrofolate. ATP + Dihydropteroate + L-Glutamate <=> ADP + Orthophosphate + Dihydrofolate (R02237, EC 6.3.2.12, 6.3.2.17). Catalysed by dihydrofolate synthase / folylpolyglutamate synthase: XOC_1102.
Step 12: Dihydrofolate <=> Tetrahydrofolate. Tetrahydrofolate + NAD+ <=> Dihydrofolate + NADH + H+ (R00936, EC 1.5.1.3). Catalysed by dihydrofolate reductase: folA (XOC_0911). Alternatively: Tetrahydrofolate + NADP+ <=> Dihydrofolate + NADPH + H+ (R00939, EC 1.5.1.3). Catalysed by dihydrofolate reductase: folA.

De novo purine biosynthesis, PRPP + glutamine => IMP (module M00048, complete in this genome)
Step 1: 5-Phospho-alpha-D-ribose 1-diphosphate + L-Glutamine <=> 5-Phosphoribosylamine. 5-Phosphoribosylamine + Diphosphate + L-Glutamate <=> L-Glutamine + 5-Phospho-alpha-D-ribose 1-diphosphate + H2O (R01072, EC 2.4.2.14). Catalysed by amidophosphoribosyltransferase: purF (XOC_1105).
Step 2: 5-Phosphoribosylamine <=> 5'-Phosphoribosylglycinamide. ATP + 5-Phosphoribosylamine + Glycine <=> ADP + Orthophosphate + 5'-Phosphoribosylglycinamide (R04144, EC 6.3.4.13). Catalysed by phosphoribosylamine---glycine ligase: purD (XOC_4173).
Step 3: 5'-Phosphoribosylglycinamide <=> 5'-Phosphoribosyl-N-formylglycinamide. 10-Formyltetrahydrofolate + 5'-Phosphoribosylglycinamide <=> Tetrahydrofolate + 5'-Phosphoribosyl-N-formylglycinamide (R04325, EC 2.1.2.2). Catalysed by phosphoribosylglycinamide formyltransferase 1: purN (XOC_1451). Alternatively: Formate + ATP + 5'-Phosphoribosylglycinamide <=> ADP + Orthophosphate + 5'-Phosphoribosyl-N-formylglycinamide (R06974, EC 6.3.1.21). Catalysed by phosphoribosylglycinamide formyltransferase 2: purT (XOC_1303).
Step 4: 5'-Phosphoribosyl-N-formylglycinamide <=> 2-(Formamido)-N1-(5'-phosphoribosyl)acetamidine. ATP + 5'-Phosphoribosyl-N-formylglycinamide + L-Glutamine + H2O <=> ADP + Orthophosphate + 2-(Formamido)-N1-(5'-phosphoribosyl)acetamidine + L-Glutamate (R04463, EC 6.3.5.3). Catalysed by phosphoribosylformylglycinamidine synthase: purL (XOC_3809).
Step 5: 2-(Formamido)-N1-(5'-phosphoribosyl)acetamidine <=> Aminoimidazole ribotide. ATP + 2-(Formamido)-N1-(5'-phosphoribosyl)acetamidine <=> ADP + Orthophosphate + Aminoimidazole ribotide (R04208, EC 6.3.3.1). Catalysed by phosphoribosylformylglycinamidine cyclo-ligase: purM (XOC_1454).
Step 6: Aminoimidazole ribotide <=> 5-Carboxyamino-1-(5-phospho-D-ribosyl)imidazole. ATP + Aminoimidazole ribotide + HCO3- <=> ADP + Orthophosphate + 5-Carboxyamino-1-(5-phospho-D-ribosyl)imidazole (R07404, EC 6.3.4.18). Catalysed by 5-(carboxyamino)imidazole ribonucleotide synthase: purK (XOC_2910).
Step 7: 5-Carboxyamino-1-(5-phospho-D-ribosyl)imidazole <=> 1-(5-Phospho-D-ribosyl)-5-amino-4-imidazolecarboxylate (R07405, EC 5.4.99.18). Catalysed by 5-(carboxyamino)imidazole ribonucleotide mutase: purE (XOC_2911).
Step 8: 1-(5-Phospho-D-ribosyl)-5-amino-4-imidazolecarboxylate <=> 1-(5'-Phosphoribosyl)-5-amino-4-(N-succinocarboxamide)-imidazole. ATP + 1-(5-Phospho-D-ribosyl)-5-amino-4-imidazolecarboxylate + L-Aspartate <=> ADP + Orthophosphate + 1-(5'-Phosphoribosyl)-5-amino-4-(N-succinocarboxamide)-imidazole (R04591, EC 6.3.2.6). Catalysed by phosphoribosylaminoimidazole-succinocarboxamide synthase: purC (XOC_4216).
Step 9: 1-(5'-Phosphoribosyl)-5-amino-4-(N-succinocarboxamide)-imidazole <=> 1-(5'-Phosphoribosyl)-5-amino-4-imidazolecarboxamide. 1-(5'-Phosphoribosyl)-5-amino-4-(N-succinocarboxamide)-imidazole <=> Fumarate + 1-(5'-Phosphoribosyl)-5-amino-4-imidazolecarboxamide (R04559, EC 4.3.2.2). Catalysed by adenylosuccinate lyase: purB (XOC_1758).
Step 10: 1-(5'-Phosphoribosyl)-5-amino-4-imidazolecarboxamide <=> 1-(5'-Phosphoribosyl)-5-formamido-4-imidazolecarboxamide. 10-Formyltetrahydrofolate + 1-(5'-Phosphoribosyl)-5-amino-4-imidazolecarboxamide <=> Tetrahydrofolate + 1-(5'-Phosphoribosyl)-5-formamido-4-imidazolecarboxamide (R04560, EC 2.1.2.3). Catalysed by phosphoribosylaminoimidazolecarboxamide formyltransferase / IMP cyclohydrolase: purH (XOC_4172).
Step 11: 1-(5'-Phosphoribosyl)-5-formamido-4-imidazolecarboxamide <=> IMP. IMP + H2O <=> 1-(5'-Phosphoribosyl)-5-formamido-4-imidazolecarboxamide (R01127, EC 3.5.4.10). Catalysed by phosphoribosylaminoimidazolecarboxamide formyltransferase / IMP cyclohydrolase: purH.

Pentose phosphate pathway (Pentose phosphate cycle) (module M00004, complete in this genome)
Step 1: beta-D-Glucose 6-phosphate <=> D-Glucono-1,5-lactone 6-phosphate. beta-D-Glucose 6-phosphate + NADP+ <=> D-Glucono-1,5-lactone 6-phosphate + NADPH + H+ (R02736, EC 1.1.1.363, 1.1.1.49). Catalysed by glucose-6-phosphate 1-dehydrogenase: zwf (XOC_0442), zwf (XOC_2607). Alternatively: beta-D-Glucose 6-phosphate + NAD+ <=> D-Glucono-1,5-lactone 6-phosphate + NADH + H+ (R10907, EC 1.1.1.363). Catalysed by glucose-6-phosphate 1-dehydrogenase: zwf.
Step 2: D-Glucono-1,5-lactone 6-phosphate <=> 6-Phospho-D-gluconate. D-Glucono-1,5-lactone 6-phosphate + H2O <=> 6-Phospho-D-gluconate (R02035, EC 3.1.1.31). Catalysed by 6-phosphogluconolactonase: pgl (XOC_2609).
Step 3: 6-Phospho-D-gluconate <=> D-Ribulose 5-phosphate. 6-Phospho-D-gluconate + NADP+ <=> D-Ribulose 5-phosphate + CO2 + NADPH + H+ (R01528, EC 1.1.1.44). Catalysed by 6-phosphogluconate dehydrogenase: gnd (XOC_0738). Alternatively: 6-Phospho-D-gluconate + NAD+ <=> D-Ribulose 5-phosphate + CO2 + NADH + H+ (R10221, EC 1.1.1.343). Catalysed by 6-phosphogluconate dehydrogenase: gnd.
Step 4: D-Ribulose 5-phosphate <=> D-Xylulose 5-phosphate (R01529, EC 5.1.3.1). Catalysed by ribulose-phosphate 3-epimerase: rpe (XOC_4214).
Step 5: From the product of step 3: D-Ribulose 5-phosphate <=> D-Ribose 5-phosphate. D-Ribose 5-phosphate <=> D-Ribulose 5-phosphate (R01056, EC 5.3.1.6). Catalysed by ribose 5-phosphate isomerase A: rpiA (XOC_3668).
Step 6: D-Ribose 5-phosphate + D-Xylulose 5-phosphate <=> Sedoheptulose 7-phosphate + D-Glyceraldehyde 3-phosphate. Sedoheptulose 7-phosphate + D-Glyceraldehyde 3-phosphate <=> D-Ribose 5-phosphate + D-Xylulose 5-phosphate (R01641, EC 2.2.1.1). Catalysed by transketolase: tkt (XOC_3624).
Step 7: Sedoheptulose 7-phosphate + D-Glyceraldehyde 3-phosphate <=> D-Erythrose 4-phosphate + D-Fructose 6-phosphate (R08575, EC 2.2.1.2). Catalysed by transaldolase: talB (XOC_0954).
